Purine metabolism - Bacillus cereus B4264
KEGG pathway bcb00230
Organism: Bacillus cereus B4264 (Prokaryotes > Bacteria > Bacilli > Bacillus)
Projected from a reference pathway through KEGG orthologs, so not all of it need apply to this organism.
Class: Metabolism > Nucleotide metabolism

[De novo purine biosynthesis, PRPP + glutamine => IMP (module M00048, complete in this genome)]
1) 5-Phospho-alpha-D-ribose 1-diphosphate + L-Glutamine => 5-Phosphoribosylamine. 5-Phosphoribosylamine + Diphosphate + L-Glutamate <=> L-Glutamine + 5-Phospho-alpha-D-ribose 1-diphosphate + H2O (R01072, EC 2.4.2.14). Catalysed by amidophosphoribosyltransferase: purF (BCB4264_A0341).
2) 5-Phosphoribosylamine => 5'-Phosphoribosylglycinamide. ATP + 5-Phosphoribosylamine + Glycine <=> ADP + Orthophosphate + 5'-Phosphoribosylglycinamide (R04144, EC 6.3.4.13). Catalysed by phosphoribosylamine---glycine ligase: purD (BCB4264_A0345).
3) 5'-Phosphoribosylglycinamide => 5'-Phosphoribosyl-N-formylglycinamide. 10-Formyltetrahydrofolate + 5'-Phosphoribosylglycinamide <=> Tetrahydrofolate + 5'-Phosphoribosyl-N-formylglycinamide (R04325, EC 2.1.2.2). Catalysed by phosphoribosylglycinamide formyltransferase 1: purN (BCB4264_A0343).
4) 5'-Phosphoribosyl-N-formylglycinamide => 2-(Formamido)-N1-(5'-phosphoribosyl)acetamidine. ATP + 5'-Phosphoribosyl-N-formylglycinamide + L-Glutamine + H2O <=> ADP + Orthophosphate + 2-(Formamido)-N1-(5'-phosphoribosyl)acetamidine + L-Glutamate (R04463, EC 6.3.5.3). Catalysed by phosphoribosylformylglycinamidine synthase subunit PurS: BCB4264_A0338; phosphoribosylformylglycinamidine synthase subunit PurQ / glutaminase: purQ (BCB4264_A0339); phosphoribosylformylglycinamidine synthase subunit PurL: purL (BCB4264_A0340).
5) 2-(Formamido)-N1-(5'-phosphoribosyl)acetamidine => Aminoimidazole ribotide. ATP + 2-(Formamido)-N1-(5'-phosphoribosyl)acetamidine <=> ADP + Orthophosphate + Aminoimidazole ribotide (R04208, EC 6.3.3.1). Catalysed by phosphoribosylformylglycinamidine cyclo-ligase: purM (BCB4264_A0342).
6) Aminoimidazole ribotide => 5-Carboxyamino-1-(5-phospho-D-ribosyl)imidazole. ATP + Aminoimidazole ribotide + HCO3- <=> ADP + Orthophosphate + 5-Carboxyamino-1-(5-phospho-D-ribosyl)imidazole (R07404, EC 6.3.4.18). Catalysed by 5-(carboxyamino)imidazole ribonucleotide synthase: purK (BCB4264_A0335).
7) 5-Carboxyamino-1-(5-phospho-D-ribosyl)imidazole <=> 1-(5-Phospho-D-ribosyl)-5-amino-4-imidazolecarboxylate (R07405, EC 5.4.99.18). Catalysed by 5-(carboxyamino)imidazole ribonucleotide mutase: purE (BCB4264_A0334).
8) 1-(5-Phospho-D-ribosyl)-5-amino-4-imidazolecarboxylate <=> 1-(5'-Phosphoribosyl)-5-amino-4-(N-succinocarboxamide)-imidazole. ATP + 1-(5-Phospho-D-ribosyl)-5-amino-4-imidazolecarboxylate + L-Aspartate <=> ADP + Orthophosphate + 1-(5'-Phosphoribosyl)-5-amino-4-(N-succinocarboxamide)-imidazole (R04591, EC 6.3.2.6). Catalysed by phosphoribosylaminoimidazole-succinocarboxamide synthase: purC (BCB4264_A0337).
9) 1-(5'-Phosphoribosyl)-5-amino-4-(N-succinocarboxamide)-imidazole <=> 1-(5'-Phosphoribosyl)-5-amino-4-imidazolecarboxamide. 1-(5'-Phosphoribosyl)-5-amino-4-(N-succinocarboxamide)-imidazole <=> Fumarate + 1-(5'-Phosphoribosyl)-5-amino-4-imidazolecarboxamide (R04559, EC 4.3.2.2). Catalysed by adenylosuccinate lyase: purB (BCB4264_A0336).
10) 1-(5'-Phosphoribosyl)-5-amino-4-imidazolecarboxamide => 1-(5'-Phosphoribosyl)-5-formamido-4-imidazolecarboxamide. 10-Formyltetrahydrofolate + 1-(5'-Phosphoribosyl)-5-amino-4-imidazolecarboxamide <=> Tetrahydrofolate + 1-(5'-Phosphoribosyl)-5-formamido-4-imidazolecarboxamide (R04560, EC 2.1.2.3). Catalysed by phosphoribosylaminoimidazolecarboxamide formyltransferase / IMP cyclohydrolase: purH (BCB4264_A0344).
11) 1-(5'-Phosphoribosyl)-5-formamido-4-imidazolecarboxamide <=> IMP. IMP + H2O <=> 1-(5'-Phosphoribosyl)-5-formamido-4-imidazolecarboxamide (R01127, EC 3.5.4.10). Catalysed by phosphoribosylaminoimidazolecarboxamide formyltransferase / IMP cyclohydrolase: purH.

[Guanine ribonucleotide biosynthesis, IMP => GDP,GTP (module M00050, complete in this genome)]
1) IMP => Xanthosine 5'-phosphate. IMP + NAD+ + H2O <=> Xanthosine 5'-phosphate + NADH + H+ (R01130, EC 1.1.1.205). Catalysed by IMP dehydrogenase: guaB (BCB4264_A0012).
2) Xanthosine 5'-phosphate => GMP. ATP + Xanthosine 5'-phosphate + Ammonia <=> AMP + Diphosphate + GMP (R01230, EC 6.3.5.2). Catalysed by GMP synthase (glutamine-hydrolysing): guaA (BCB4264_A0300). Alternatively: ATP + Xanthosine 5'-phosphate + L-Glutamine + H2O <=> AMP + Diphosphate + GMP + L-Glutamate (R01231, EC 6.3.5.2). Catalysed by GMP synthase (glutamine-hydrolysing): guaA.
3) GMP <=> GDP. ATP + GMP <=> ADP + GDP (R00332, EC 2.7.4.8). Catalysed by guanylate kinase: BCB4264_A3970.
4) GDP <=> GTP. ATP + GDP <=> ADP + GTP (R00330, EC 2.7.4.6). Catalysed by nucleoside-diphosphate kinase: BCB4264_A1571.

[Adenine ribonucleotide biosynthesis, IMP => ADP,ATP (module M00049, complete in this genome)]
1) IMP => N6-(1,2-Dicarboxyethyl)-AMP. GTP + IMP + L-Aspartate <=> GDP + Orthophosphate + N6-(1,2-Dicarboxyethyl)-AMP (R01135, EC 6.3.4.4). Catalysed by adenylosuccinate synthase: purA (BCB4264_A5594).
2) N6-(1,2-Dicarboxyethyl)-AMP => AMP. N6-(1,2-Dicarboxyethyl)-AMP <=> Fumarate + AMP (R01083, EC 4.3.2.2). Catalysed by adenylosuccinate lyase: purB.
3) AMP <=> ADP. ATP + AMP <=> 2 ADP (R00127, EC 2.7.4.3). Catalysed by adenylate kinase: adk (BCB4264_A0152).
4) ADP <=> ATP. ATP + NDP <=> ADP + Nucleoside triphosphate (R00331, EC 2.7.4.6). Catalysed by nucleoside-diphosphate kinase: BCB4264_A1571.

[Deoxyribonucleotide biosynthesis, ADP/GDP/CDP/UDP => dATP/dGTP/dCTP/dUTP (module M00053, complete in this genome)]
1) ADP => dADP. dADP + Thioredoxin disulfide + H2O <=> Thioredoxin + ADP (R02017, EC 1.17.4.1). Catalysed by ribonucleoside-diphosphate reductase alpha chain: BCB4264_A1405; ribonucleoside-diphosphate reductase beta chain: nrdF (BCB4264_A1406).
2) dADP <=> dATP. ATP + dADP <=> ADP + dATP (R01137, EC 2.7.4.6). Catalysed by nucleoside-diphosphate kinase: BCB4264_A1571.
3) New starting compound: GDP => dGDP. dGDP + Thioredoxin disulfide + H2O <=> GDP + Thioredoxin (R02019, EC 1.17.4.1). Catalysed by ribonucleoside-diphosphate reductase alpha chain: BCB4264_A1405; ribonucleoside-diphosphate reductase beta chain: nrdF.
4) dGDP <=> dGTP. ATP + dGDP <=> ADP + dGTP (R01857, EC 2.7.4.6). Catalysed by nucleoside-diphosphate kinase: BCB4264_A1571.
5) New starting compound: CDP => dCDP. dCDP + Thioredoxin disulfide + H2O <=> Thioredoxin + CDP (R02024, EC 1.17.4.1). Catalysed by ribonucleoside-diphosphate reductase alpha chain: BCB4264_A1405; ribonucleoside-diphosphate reductase beta chain: nrdF.
6) dCDP => dCTP. ATP + dCDP <=> ADP + dCTP (R02326, EC 2.7.4.6). Catalysed by nucleoside-diphosphate kinase: BCB4264_A1571.
7) New starting compound: UDP => dUDP. dUDP + Thioredoxin disulfide + H2O <=> Thioredoxin + UDP (R02018, EC 1.17.4.1). Catalysed by ribonucleoside-diphosphate reductase alpha chain: BCB4264_A1405; ribonucleoside-diphosphate reductase beta chain: nrdF.
8) dUDP => dUTP. ATP + dUDP <=> ADP + dUTP (R02331, EC 2.7.4.6). Catalysed by nucleoside-diphosphate kinase: BCB4264_A1571.

[Adenine ribonucleotide degradation, AMP => Urate (module M00958, partly present)]
1) AMP => IMP. Reaction R00181. No gene is listed for this step.
2) IMP => Inosine. IMP + H2O <=> Inosine + Orthophosphate (R01126, EC 3.1.3.5). Catalysed by 5'-nucleotidase: BCB4264_A4210; 5'-nucleotidase / UDP-sugar diphosphatase: BCB4264_A3149.
3) From the substrate of step 1: AMP => Adenosine. AMP + H2O <=> Adenosine + Orthophosphate (R00183, EC 3.1.3.5). Catalysed by 5'-nucleotidase: BCB4264_A4210; 5'-nucleotidase / UDP-sugar diphosphatase: BCB4264_A3149.
4) Adenosine => Inosine. Adenosine + H2O <=> Inosine + Ammonia (R01560, EC 3.5.4.4). Catalysed by purine-nucleoside/S-methyl-5'-thioadenosine phosphorylase / adenosine deaminase: BCB4264_A4002.
5) Inosine <=> Hypoxanthine. Inosine + Orthophosphate <=> Hypoxanthine + alpha-D-Ribose 1-phosphate (R01863, EC 2.4.2.1). Catalysed by purine-nucleoside phosphorylase: BCB4264_A4196; purine-nucleoside phosphorylase: deoD (BCB4264_A1518); purine-nucleoside/S-methyl-5'-thioadenosine phosphorylase / adenosine deaminase: BCB4264_A4002.
6) Hypoxanthine => Xanthine. Reaction R01768 or R01769. No gene is listed for this step.
7) Xanthine => Urate. Reaction R02103 or R02107. No gene is listed for this step.

[Guanine ribonucleotide degradation, GMP => Urate (module M00959, partly present)]
1) GMP => Guanosine. GMP + H2O <=> Guanosine + Orthophosphate (R01227, EC 3.1.3.5). Catalysed by 5'-nucleotidase: BCB4264_A4210; 5'-nucleotidase / UDP-sugar diphosphatase: BCB4264_A3149.
2) Guanosine <=> Guanine. Guanosine + Orthophosphate <=> Guanine + alpha-D-Ribose 1-phosphate (R02147, EC 2.4.2.1). Catalysed by purine-nucleoside phosphorylase: BCB4264_A4196; purine-nucleoside phosphorylase: deoD; purine-nucleoside/S-methyl-5'-thioadenosine phosphorylase / adenosine deaminase: BCB4264_A4002.
3) Guanine => Xanthine. Reaction R01676. No gene is listed for this step.
4) Xanthine => Urate. Reaction R02103 or R02107. No gene is listed for this step.

[Further reactions]
* D-Ribose 5-phosphate => 5-Phospho-alpha-D-ribose 1-diphosphate. ATP + D-Ribose 5-phosphate <=> AMP + 5-Phospho-alpha-D-ribose 1-diphosphate (R01049, EC 2.7.6.1). Catalysed by ribose-phosphate pyrophosphokinase: prsA (BCB4264_A0055).
* 1-(5'-Phosphoribosyl)-5-amino-4-imidazolecarboxamide <=> 5-Amino-4-imidazolecarboxyamide. 1-(5'-Phosphoribosyl)-5-amino-4-imidazolecarboxamide + Diphosphate <=> 5-Amino-4-imidazolecarboxyamide + 5-Phospho-alpha-D-ribose 1-diphosphate (R04378, EC 2.4.2.7). Catalysed by adenine phosphoribosyltransferase: apt1 (BCB4264_A4527).
* Adenine => Hypoxanthine. Adenine + H2O <=> Hypoxanthine + Ammonia (R01244, EC 3.5.4.2). Catalysed by adenine deaminase: BCB4264_A3029.
* Hypoxanthine => IMP. IMP + Diphosphate <=> Hypoxanthine + 5-Phospho-alpha-D-ribose 1-diphosphate (R01132, EC 2.4.2.8). Catalysed by hypoxanthine phosphoribosyltransferase: hpt (BCB4264_A0071), hpt2 (BCB4264_A4942).
* Adenine <=> Deoxyadenosine. Deoxyadenosine + Orthophosphate <=> Adenine + 2-Deoxy-D-ribose 1-phosphate (R02557, EC 2.4.2.1). Catalysed by purine-nucleoside phosphorylase: BCB4264_A4196; purine-nucleoside phosphorylase: deoD.
* Deoxyadenosine => dAMP. ATP + Deoxyadenosine <=> ADP + dAMP (R02089, EC 2.7.1.76). Catalysed by deoxyadenosine/deoxycytidine kinase: BCB4264_A0019.
* dAMP <=> dADP. ATP + dAMP <=> ADP + dADP (R01547, EC 2.7.4.3). Catalysed by adenylate kinase: adk.
* dAMP <=> Deoxyadenosine. dAMP + H2O <=> Deoxyadenosine + Orthophosphate (R02088, EC 3.1.3.5). Catalysed by 5'-nucleotidase: BCB4264_A4210; 5'-nucleotidase / UDP-sugar diphosphatase: BCB4264_A3149.
* Deoxyinosine <=> Hypoxanthine. Deoxyinosine + Orthophosphate <=> Hypoxanthine + 2-Deoxy-D-ribose 1-phosphate (R02748, EC 2.4.2.1). Catalysed by purine-nucleoside phosphorylase: BCB4264_A4196; purine-nucleoside phosphorylase: deoD.
* AMP <=> Adenine. AMP + Diphosphate <=> Adenine + 5-Phospho-alpha-D-ribose 1-diphosphate (R00190, EC 2.4.2.7). Catalysed by adenine phosphoribosyltransferase: apt1.
* Inosine => Hypoxanthine. Inosine + H2O <=> Hypoxanthine + D-Ribose (R01770, EC 3.2.2.1). Catalysed by purine nucleosidase: BCB4264_A2904, BCB4264_A5248, BCB4264_A3659, BCB4264_A2614.
* Adenosine => Adenine. Adenosine + H2O <=> Adenine + D-Ribose (R01245, EC 3.2.2.1). Catalysed by purine nucleosidase: BCB4264_A2904, BCB4264_A5248, BCB4264_A3659, BCB4264_A2614.
* Adenosine <=> Adenine. Adenosine + Orthophosphate <=> Adenine + alpha-D-Ribose 1-phosphate (R01561, EC 2.4.2.1). Catalysed by purine-nucleoside phosphorylase: BCB4264_A4196; purine-nucleoside phosphorylase: deoD; purine-nucleoside/S-methyl-5'-thioadenosine phosphorylase / adenosine deaminase: BCB4264_A4002.
* Xanthine => Xanthosine 5'-phosphate. Xanthosine 5'-phosphate + Diphosphate <=> Xanthine + 5-Phospho-alpha-D-ribose 1-diphosphate (R02142, EC 2.4.2.22, 2.4.2.8). Catalysed by hypoxanthine phosphoribosyltransferase: hpt, hpt2; xanthine phosphoribosyltransferase: xpt (BCB4264_A1626).
* Xanthosine 5'-phosphate => Xanthosine. Xanthosine 5'-phosphate + H2O <=> Xanthosine + Orthophosphate (R02719, EC 3.1.3.5). Catalysed by 5'-nucleotidase: BCB4264_A4210; 5'-nucleotidase / UDP-sugar diphosphatase: BCB4264_A3149.
* Xanthosine => Xanthine. Xanthosine + H2O <=> Xanthine + D-Ribose (R02143, EC 3.2.2.1). Catalysed by purine nucleosidase: BCB4264_A2904, BCB4264_A5248, BCB4264_A3659, BCB4264_A2614.
* Xanthosine <=> Xanthine. Xanthosine + Orthophosphate <=> Xanthine + alpha-D-Ribose 1-phosphate (R02297, EC 2.4.2.1). Catalysed by purine-nucleoside phosphorylase: BCB4264_A4196; purine-nucleoside phosphorylase: deoD.
* Carbamoyl phosphate => HCO3- + Ammonia. ATP + Ammonia + HCO3- <=> ADP + Carbamoyl phosphate + H2O (R00150, EC 2.7.2.2). Catalysed by carbamate kinase: arcC (BCB4264_A0423).
* ATP => dATP. ATP + Formate <=> dATP + CO2 + H2O (R11634, EC 1.1.98.6). Catalysed by ribonucleoside-triphosphate reductase (formate): BCB4264_A3711.
* GMP => IMP. IMP + Ammonia + NADP+ <=> GMP + NADPH + H+ (R01134, EC 1.7.1.7). Catalysed by GMP reductase: guaC (BCB4264_A5578).
* Guanosine => Guanine. Guanosine + H2O <=> Guanine + D-Ribose (R01677, EC 3.2.2.1). Catalysed by purine nucleosidase: BCB4264_A2904, BCB4264_A5248, BCB4264_A3659, BCB4264_A2614.
* Guanine => GMP. GMP + Diphosphate <=> Guanine + 5-Phospho-alpha-D-ribose 1-diphosphate (R01229, EC 2.4.2.22, 2.4.2.8). Catalysed by hypoxanthine phosphoribosyltransferase: hpt, hpt2; xanthine phosphoribosyltransferase: xpt.
* dGTP => dGMP. dGTP + H2O <=> dGMP + Diphosphate (R01855, EC 3.6.1.-). Catalysed by XTP/dITP diphosphohydrolase: BCB4264_A4600.
* dGMP <=> Deoxyguanosine. dGMP + H2O <=> Deoxyguanosine + Orthophosphate (R01968, EC 3.1.3.5). Catalysed by 5'-nucleotidase: BCB4264_A4210; 5'-nucleotidase / UDP-sugar diphosphatase: BCB4264_A3149.
* Deoxyguanosine <=> dGMP. ATP + Deoxyguanosine <=> ADP + dGMP (R01967, EC 2.7.1.113). Catalysed by deoxyguanosine kinase: BCB4264_A0020.
* dGMP <=> dGDP. ATP + dGMP <=> ADP + dGDP (R02090, EC 2.7.4.8). Catalysed by guanylate kinase: BCB4264_A3970.
* N6-Succino-2-amino-2'-deoxyadenylate => dZMP. N6-Succino-2-amino-2'-deoxyadenylate <=> dZMP + Fumarate (R12851, EC 4.3.2.2). Catalysed by adenylosuccinate lyase: purB.
* dZMP => dZDP. dZMP + ATP <=> dZDP + ADP (R12852, EC 2.7.4.8). Catalysed by guanylate kinase: BCB4264_A3970.
* dZDP => dZTP. dZDP + ATP <=> dZTP + ADP (R12853, EC 2.7.4.6). Catalysed by nucleoside-diphosphate kinase: BCB4264_A1571.
* Deoxyguanosine <=> Guanine. Deoxyguanosine + Orthophosphate <=> Guanine + 2-Deoxy-D-ribose 1-phosphate (R01969, EC 2.4.2.1). Catalysed by purine-nucleoside phosphorylase: BCB4264_A4196; purine-nucleoside phosphorylase: deoD.
* GTP => Guanosine 3'-diphosphate 5'-triphosphate. ATP + GTP <=> AMP + Guanosine 3'-diphosphate 5'-triphosphate (R00429, EC 2.7.6.5). Catalysed by GTP diphosphokinase / guanosine-3',5'-bis(diphosphate) 3'-diphosphatase: relA (BCB4264_A4526); GTP pyrophosphokinase: BCB4264_A1253, BCB4264_A4464.
* Guanosine 3'-diphosphate 5'-triphosphate <=> Guanosine 3',5'-bis(diphosphate). Guanosine 3'-diphosphate 5'-triphosphate + H2O <=> Guanosine 3',5'-bis(diphosphate) + Orthophosphate (R03409, EC 3.6.1.11, 3.6.1.40). Catalysed by exopolyphosphatase / guanosine-5'-triphosphate,3'-diphosphate pyrophosphatase: BCB4264_A4099.
* Guanosine 3',5'-bis(diphosphate) <=> GDP. Guanosine 3',5'-bis(diphosphate) + H2O <=> GDP + Diphosphate (R00336, EC 3.1.7.2). Catalysed by GTP diphosphokinase / guanosine-3',5'-bis(diphosphate) 3'-diphosphatase: relA.
* GTP => dGTP. GTP + Formate <=> dGTP + CO2 + H2O (R11633, EC 1.1.98.6). Catalysed by ribonucleoside-triphosphate reductase (formate): BCB4264_A3711.
* ITP => IDP. ITP + H2O <=> IDP + Orthophosphate (R00719, EC 3.6.1.73). Catalysed by inosine/xanthosine triphosphatase: BCB4264_A4807.
* IDP <=> ITP. ATP + IDP <=> ADP + ITP (R00722, EC 2.7.4.6). Catalysed by nucleoside-diphosphate kinase: BCB4264_A1571.
* ITP => IMP. ITP + H2O <=> IMP + Diphosphate (R00720, EC 3.6.1.66). Catalysed by XTP/dITP diphosphohydrolase: BCB4264_A4600.
* ADP-ribose => D-Ribose 5-phosphate. ADP-ribose + H2O <=> AMP + D-Ribose 5-phosphate (R01054, EC 3.6.1.13, 3.6.1.-). Catalysed by ADP-ribose diphosphatase: BCB4264_A4204.
* alpha-D-Ribose 1-phosphate <=> D-Ribose 5-phosphate (R01057, EC 5.4.2.2, 5.4.2.7). Catalysed by phosphoglucomutase: BCB4264_A5051; phosphopentomutase: deoB (BCB4264_A4197).
* XTP => Xanthosine 5'-phosphate. XTP + H2O <=> Xanthosine 5'-phosphate + Diphosphate (R02720, EC 3.6.1.66). Catalysed by XTP/dITP diphosphohydrolase: BCB4264_A4600.
* dIDP <=> dITP. ATP + dIDP <=> ADP + dITP (R03530, EC 2.7.4.6). Catalysed by nucleoside-diphosphate kinase: BCB4264_A1571.
* dITP => 2'-Deoxyinosine 5'-phosphate. dITP + H2O <=> 2'-Deoxyinosine 5'-phosphate + Diphosphate (R03531, EC 3.6.1.66). Catalysed by XTP/dITP diphosphohydrolase: BCB4264_A4600.
* 2',3'-Cyclic AMP => 3'-AMP. 2',3'-Cyclic AMP + H2O <=> 3'-AMP (R03537, EC 3.1.4.16). Catalysed by 2',3'-cyclic-nucleotide 2'-phosphodiesterase / 3'-nucleotidase: BCB4264_A2743, BCB4264_A4233, BCB4264_A3796; 2',3'-cyclic-nucleotide 2'-phosphodiesterase: BCB4264_A3876.
* 3'-AMP => Adenosine. 3'-AMP + H2O <=> Adenosine + Orthophosphate (R01562, EC 3.1.3.6). Catalysed by 2',3'-cyclic-nucleotide 2'-phosphodiesterase / 3'-nucleotidase: BCB4264_A2743, BCB4264_A4233, BCB4264_A3796.
* 2',3'-Cyclic GMP => Guanosine 3'-phosphate. 2',3'-Cyclic GMP + H2O <=> Guanosine 3'-phosphate (R05135, EC 3.1.4.16). Catalysed by 2',3'-cyclic-nucleotide 2'-phosphodiesterase / 3'-nucleotidase: BCB4264_A2743, BCB4264_A4233, BCB4264_A3796; 2',3'-cyclic-nucleotide 2'-phosphodiesterase: BCB4264_A3876.
* Guanosine 3'-phosphate => Guanosine. Guanosine 3'-phosphate + H2O <=> Guanosine + Orthophosphate (R02148, EC 3.1.3.6). Catalysed by 2',3'-cyclic-nucleotide 2'-phosphodiesterase / 3'-nucleotidase: BCB4264_A2743, BCB4264_A4233, BCB4264_A3796.
* Sulfate => Adenylyl sulfate. ATP + Sulfate <=> Diphosphate + Adenylyl sulfate (R00529, EC 2.7.7.4). Catalysed by sulfate adenylyltransferase: sat (BCB4264_A1477).
* Adenylyl sulfate => 3'-Phosphoadenylyl sulfate. ATP + Adenylyl sulfate <=> ADP + 3'-Phosphoadenylyl sulfate (R00509, EC 2.7.1.25). Catalysed by adenylylsulfate kinase: cysC (BCB4264_A1478).

[Modules complete in this genome]
* De novo purine biosynthesis, PRPP + glutamine => IMP (M00048)
* Adenine ribonucleotide biosynthesis, IMP => ADP,ATP (M00049)
* Guanine ribonucleotide biosynthesis, IMP => GDP,GTP (M00050)
* Deoxyribonucleotide biosynthesis, ADP/GDP/CDP/UDP => dATP/dGTP/dCTP/dUTP (M00053)
* PRPP biosynthesis, ribose-5P => PRPP (M00005)
